Thiamine metabolism in Pseudomonas putida KT2440
Subsystem of RA5 (SystemsBioinformatics/pub-data), a genome-scale metabolic model of Pseudomonas putida KT2440. It holds 17 reactions and 17 genes.

1. 5-amino-1-(5-phospho-D-ribosyl)imidazole formate-lyase (decarboxylating, 4-amino-2-methyl-5-phosphomethylpyrimidine-forming) (R03472), EC 4.1.99.17
   S-Adenosyl-L-methionine + Aminoimidazole ribotide <=> Formate + L-Methionine + CO + 4-Amino-2-methyl-5-(phosphooxymethyl)pyrimidine + 5'-Deoxyadenosine  (system)
   Genes: PP_4922

2. ATP:4-amino-5-hydroxymethyl-2-methylpyrimidine 5-phosphotransferase (R03471), EC 2.7.1.49
   ATP + 4-Amino-5-hydroxymethyl-2-methylpyrimidine <=> ADP + 4-Amino-2-methyl-5-(phosphooxymethyl)pyrimidine  (system)
   Genes: PP_4782

3. ATP:4-amino-2-methyl-5-phosphomethylpyrimidine phosphotransferase (R04509), EC 2.7.4.7
   ATP + 4-Amino-2-methyl-5-(phosphooxymethyl)pyrimidine <=> ADP + 4-Amino-5-hydroxymethyl-2-methylpyrimidine diphosphate  (system)
   Genes: PP_4782

4. 2-methyl-4-amino-5-hydroxymethylpyrimidine-diphosphate:4-methyl-5-(2-phosphoethyl)-thiazole 2-methyl-4-aminopyridine-5-methenyltransferase (R03223), EC 2.5.1.3
   4-Methyl-5-(2-phosphooxyethyl)thiazole + 4-Amino-5-hydroxymethyl-2-methylpyrimidine diphosphate <=> Diphosphate + Thiamin monophosphate  (system)
   Genes: PP_4783 or PP_4782

5. Thiamin diphosphate phosphohydrolase (R00615), EC 3.6.1.15, 3.6.1.-
   H2O + Thiamin diphosphate <=> Orthophosphate + Thiamin monophosphate  (system)
   Genes: PP_4903

6. ATP:thiamin-phosphate phosphotransferase (R00617), EC 2.7.4.16
   ATP + Thiamin monophosphate <=> ADP + Thiamin diphosphate  (system)
   Genes: PP_0519

7. ADP:thiamin-diphosphate phosphotransferase (R11319), EC 2.7.4.3
   ADP + Thiamin diphosphate <=> AMP + Thiamin triphosphate  (system)
   Genes: PP_1506

8. thiamin monophosphate phosphohydrolase (R02135), EC 3.1.3.1, 3.1.3.2, 3.1.3.100
   H2O + Thiamin monophosphate <=> Orthophosphate + Thiamine  (system)
   Genes: PP_4903

9. Thiamin hydrolase (R02133), EC 3.5.99.2
   H2O + Thiamine <=> H+ + 4-Amino-5-hydroxymethyl-2-methylpyrimidine + 5-(2-Hydroxyethyl)-4-methylthiazole  (system)
   Genes: PP_3186 or PP_3185

10. 4-amino-5-aminomethyl-2-methylpyrimidine aminohydrolase (R09993), EC 3.5.99.2, 3.5.99.-
   H2O + 4-Amino-5-aminomethyl-2-methylpyrimidine <=> Ammonia + 4-Amino-5-hydroxymethyl-2-methylpyrimidine  (system)
   Genes: PP_3186 or PP_3185

11. 2-methyl-4-amino-5-hydroxymethylpyrimidine-diphosphate:2-(2-carboxy-4-methylthiazol-5-yl)ethyl phosphate 2-methyl-4-aminopyrimidine-5-methenyltransferase (R10712), EC 2.5.1.3
   4-Amino-5-hydroxymethyl-2-methylpyrimidine diphosphate + 2-(2-Carboxy-4-methylthiazol-5-yl)ethyl phosphate <=> CO2 + Diphosphate + Thiamin monophosphate  (system)
   Genes: PP_4783 or PP_4782

12. 1-Deoxy-D-xylulose-5-phosphate pyruvate-lyase (carboxylating) (R05636), EC 2.2.1.7
   Pyruvate + D-Glyceraldehyde 3-phosphate <=> CO2 + 1-Deoxy-D-xylulose 5-phosphate  (system)
   Genes: PP_0527

13. 1-deoxy-D-xylulose 5-phosphate:thiol sulfurtransferase (R10247), EC 2.8.1.10
   1-Deoxy-D-xylulose 5-phosphate + Iminoglycine + Thiocarboxy-[sulfur-carrier protein] <=> 2 H2O + Sulfur-carrier protein + 2-[(2R,5Z)-2-Carboxy-4-methylthiazol-5(2H)-ylidene]ethyl phosphate  (system)
   Genes: PP_5104

14. ATP:[sulfur-carrier protein] adenylyltransferase (R07459), EC 2.7.7.73, 2.7.7.80
   ATP + Sulfur-carrier protein <=> Diphosphate + Adenylyl-[sulfur-carrier protein]  (system)
   Genes: PP_0735 or PP_1527

15. [enzyme]-S-sulfanyl-L-cysteine:adenylyl-[sulfur-carrier protein] sulfurtransferase (R07461), EC 2.8.1.11, 2.8.1.-
   Reduced acceptor + [Enzyme]-S-sulfanylcysteine + Adenylyl-[sulfur-carrier protein] <=> AMP + Acceptor + [Enzyme]-cysteine + Thiocarboxy-[sulfur-carrier protein]  (system)
   Genes: PP_0735 or PP_5045

16. L-cysteine:[enzyme]-cysteine sulfurtransferase (R07460), EC 2.8.1.7
   L-Cysteine + [Enzyme]-cysteine <=> L-Alanine + [Enzyme]-S-sulfanylcysteine  (system)
   Genes: PP_0842 or PP_2435 or PP_4350

17. glycine:oxygen oxidoreductase (R07463), EC 1.4.3.19
   Oxygen + Glycine <=> Hydrogen peroxide + Iminoglycine  (system)
   Genes: PP_0612